One subsystem of AGORA2 Bacillus cereus HuB2 9, a genome-scale metabolic model of Bacillus cereus HuB2 9, version 2.01: 12 reactions and 26 genes.

- S-Alkyl-L-cysteine S-oxide <=> 2-aminoacrylic acid + Alkyl sulfenate in the cytosol. S-Alkyl-L-cysteine S-oxide alkyl-sulfenate-lyase, encoded by IGI_RS03115 or IGI_RS06365 or WP_000122270.1 or WP_001175860.1 or WP_001201921.1.
- Menaquinol 8 + Phosphoadenosine phosphosulfate => 2 H+ + Menaquinone 8 + adenosine 3,5-bismonophosphate(4-) + Sulfite in the cytosol. Adenosine phosphosulfate reductase (Menaquinol) (EC 1.8.4.8), encoded by 1053209.3.4080_12.peg.
- 3 Oxidized ferredoxin + 3 H2O + Hydrogen sulfide <=> 3 Reduced ferredoxin + 2 H+ + Sulfite in the cytosol. Sulfite reductase (ferredoxin) (EC 1.8.7.1), encoded by IGI_RS20125.
- 5 H+ + 3 NADPH + Sulfite => 3 H2O + Hydrogen sulfide + 3 NADP+ in the cytosol. sulfite reductase (NADPH2) (EC 1.8.1.2), encoded by 1053209.3.764_15.peg.
- 2 Reduced glutathione + thiosulfate(2-) <=> Oxidized glutathione + Hydrogen sulfide + Sulfite in the cytosol. Thiosulfate thiol sulfurtransferase, encoded by WP_000973768.1 or IGI_RS05495 or WP_000439899.1 or WP_001020759.1 or IGI_RS05675.
- 2 Aryl thiol + Hydroperoxide <=> H2O + alcohol + Oxidized thiol-containing reductant (R-S-S-R) in the cytosol. thiol-containing-reductant:hydroperoxide oxidoreductase, encoded by WP_000633719.1 or WP_000924420.1.
- Acetoacetate + Coenzyme M + NADP+ <=> CO2 + NADPH + 2-(2-Oxopropylthio)ethanesulfonate in the cytosol. 2-mercaptoethanesulfonate,acetoacetate:NADP+ oxidoreductase, encoded by WP_001288066.1.
- H2O + S-Methyl-3-phospho-1-thio-D-glycerate <=> H+ + S-Methyl-1-thio-D-glycerate + phosphate in the cytosol. S-Methyl-3-phospho-1-thio-D-glycerate phosphohydrolase, encoded by WP_000288768.1 or IGI_RS16275.
- phosphate + Sulfoacetaldehyde => Acetyl phosphate + H+ + Sulfite in the cytosol. Sulfoacetaldehyde acetyltransferase (EC 2.3.3.15), encoded by IGI_RS15750.
- Reduced FMN + O2 + Taurine => Aminoacetaldehyde + FMN + H2O + H+ + Sulfite in the cytosol. FMN-dependent monooxygenase taurine, encoded by IGI_RS12940 or WP_000404867.1.
- H2O + Phosphoadenosine phosphosulfate + Reduced thioredoxin => AMP + 2 H+ + phosphate + Sulfite + Oxidized thioredoxin in the cytosol. AMP,sulfite:thioredoxin-disulfide oxidoreductase(adenosine-5-phosphosulfate-forming) (EC 1.8.4.10), encoded by IGI_RS20140 and IGI_RS20140.
- H+ + NADPH + Oxidized thioredoxin <=> NADP+ + Reduced thioredoxin in the cytosol. Thioredoxin reductase (EC 1.8.1.9), encoded by IGI_RS19785 or IGI_RS02055 or IGI_RS25055 or IGI_RS03015.

Subsystem: Sulfur metabolism